Pathway: Carbapenem biosynthesis - Bacillus anthracis A16R
KEGG pathway banr00332
Organism: Bacillus anthracis A16R (Prokaryotes > Bacteria > Bacilli > Bacillus)
Genes are placed on KEGG's reference pathway by orthology. The organism may not use every step.
Class: Metabolism > Biosynthesis of other secondary metabolites

Carbapenems are broad-spectrum beta-lactam antibiotics, which are often considered as the antibiotics of last resort. A naturally occurring carbapenem, thienamycin, was first discovered in Streptomyces cattleya. This diagram shows how a simple carbapenem, carbapenem-3-carboxylate, is synthesized from malonyl-CoA and pyrroline-5-carboxylate. For structurally complex carbapenems, such as thienamycin, olivanic acid, epi-thienamycin and carbapenems of the OA-6129 group, uncertainty remains about the mechanism and timing for the inversion of the C-5 carbapenam bridgehead, the desaturation of the C-2/C-3 bond and the attachment of the C-2 and C-6 side chains.

Reactions
* L-Glutamate => L-Glutamyl 5-phosphate. ATP + L-Glutamate <=> ADP + L-Glutamyl 5-phosphate (R00239, EC 2.7.2.11). Catalysed by glutamate 5-kinase: A16R_30660.
* L-Glutamyl 5-phosphate => L-Glutamate 5-semialdehyde. L-Glutamate 5-semialdehyde + Orthophosphate + NADP+ <=> L-Glutamyl 5-phosphate + NADPH + H+ (R03313, EC 1.2.1.41). Catalysed by glutamate-5-semialdehyde dehydrogenase: A16R_30650.
